Ubiquinone and other terpenoid-quinone biosynthesis in Enterococcus faecalis RC73
Subsystem of AGORA2 Enterococcus faecalis RC73, a genome-scale metabolic model of Enterococcus faecalis RC73, version 2.01. It holds 24 reactions and 11 genes.

reaction | equation | compartment | EC | gene rule | PMID
CHRPL: Chorismate pyruvate lyase | chorismate → 4-hydroxybenzoate + Pyruvate | cytosol | 4.1.3.40 | - | -
HBZOPT: Hydroxybenzoate octaprenyltransferase | 4-hydroxybenzoate + all-trans-Octaprenyl diphosphate → 3-Octaprenyl-4-hydroxybenzoate + Diphosphate | cytosol | 2.5.1.39 | - | -
OPHBDC: Octaprenyl-hydroxybenzoate decarboxylase | 3-Octaprenyl-4-hydroxybenzoate + H+ → 2-Octaprenylphenol + CO2 | cytosol | 4.1.1.- | - | -
OPHHX3: 2-Octaprenylphenol hydroxylase (anaerobic) | 2-Octaprenylphenol + 2 ATP + 3 H2O + NAD+ → 2-Octaprenyl-6-hydroxyphenol + 2 ADP + 3 H+ + NADH + 2 phosphate | cytosol | - | - | -
OHPHM: 2-octaprenyl-6-hydroxyphenol methylase | 2-Octaprenyl-6-hydroxyphenol + S-Adenosyl-L-methionine → 2-Octaprenyl-6-methoxyphenol + S-Adenosyl-L-homocysteine + H+ | cytosol | 2.1.1.222, 2.1.1.64 | - | -
OMPHHX3: 2-octaprenyl-6-methoxyphenol hydroxylase (anaerobic) | 2-Octaprenyl-6-methoxyphenol + 2 ATP + 3 H2O + NAD+ → 2-Octaprenyl-6-methoxy-1,4-benzoquinol + 2 ADP + 3 H+ + NADH + 2 phosphate | cytosol | 1.14.13.- | - | -
OMBZLM: 2-Octaprenyl-6-methoxy-benzoquinol methylase | 2-Octaprenyl-6-methoxy-1,4-benzoquinol + S-Adenosyl-L-methionine → 2-Octaprenyl-3-methyl-6-methoxy- 1,4-benzoquinol + S-Adenosyl-L-homocysteine + H+ | cytosol | 2.1.1.201 | - | -
OMMBLHX3: 2-Octaprenyl-3-methyl-6-methoxy-1,4-benzoquinol hydroxylase (anaerobic) | 2-Octaprenyl-3-methyl-6-methoxy- 1,4-benzoquinol + 2 ATP + 3 H2O + NAD+ → 2-Octaprenyl-3-methyl-5-hydroxy-6-methoxy-1,4-benzoquinol + 2 ADP + 3 H+ + NADH + 2 phosphate | cytosol | 1.14.13.- | - | -
DMQMT: 3-Dimethylubiquinonol 3-methyltransferase | 2-Octaprenyl-3-methyl-5-hydroxy-6-methoxy-1,4-benzoquinol + S-Adenosyl-L-methionine → S-Adenosyl-L-homocysteine + H+ + Ubiquinol-8 | cytosol | 2.1.1.64 | - | -
AMMQT72: S-adenosylmethione,2-demthylmenaquinone methyltransferase (menaquinone 7) | S-Adenosyl-L-homocysteine + Menaquinol 7 + NADP+ → 2-Demethylmenaquinone 7 + S-Adenosyl-L-methionine + NADPH | cytosol | - | - | -
DHNAOT7: 1,4-dihydroxy-2-naphthoate polyprenyltransferase | 2-Demethylmenaquinone 7 + CO2 + NADH + Diphosphate → 1,4-Dihydroxy-2-naphthoate + all-trans-Heptaprenyl diphosphate + NAD+ | cytosol | 2.5.1.74 | - | -
DHNAOT: 1,4-dihydroxy-2-naphthoate octaprenyltransferase | 1,4-Dihydroxy-2-naphthoate + all-trans-Octaprenyl diphosphate → 2-Demethylmenaquinone 8 + CO2 + H+ + Diphosphate | cytosol | - | 1158678.3.1929.peg or 1158678.3.2939.peg | -
AMMQT8r: S-adenosylmethione:2-demthylmenaquinone methyltransferase (menaquinone 8) | 2-Demethylmenaquinone 8 + S-Adenosyl-L-methionine ⇌ S-Adenosyl-L-homocysteine + H+ + Menaquinone 8 | cytosol | - | - | -
DHNAOT4: 1,4-dihydroxy-2-naphthoate octaprenyltransferase | 1,4-Dihydroxy-2-naphthoate + H+ + all-trans-Octaprenyl diphosphate → 2-Demethylmenaquinol 8 + CO2 + Diphosphate | cytosol | 2.5.1.74 | - | -
AMMQLT8: S-adenosylmethione:2-demthylmenaquinole methyltransferase (menaquinone 8) | 2-Demethylmenaquinol 8 + S-Adenosyl-L-methionine → S-Adenosyl-L-homocysteine + H+ + Menaquinol 8 | cytosol | 2.1.1.163 | - | -
2S6HCC: 2 succinyl 6 hydroxy 2 4 cyclohexadiene 1 carboxylate synthase | 2-Oxoglutarate + H+ + Isochorismate ⇌ 2-Succinyl-6-hydroxy-2,4-cyclohexadiene-1-carboxylate + CO2 + Pyruvate | cytosol | 4.2.99.20, 2.2.1.9 | - | -
SUCBZS: O-succinylbenzoate-CoA synthase | 2-Succinyl-6-hydroxy-2,4-cyclohexadiene-1-carboxylate → H2O + o-Succinylbenzoate | cytosol | 4.2.1.- | 1158678.3.407.peg or 1158678.3.818.peg | -
SUCBZL: o-succinylbenzoate-CoA ligase | ATP + CoA + o-Succinylbenzoate → AMP + Diphosphate + O-Succinylbenzoyl-CoA | cytosol | 6.2.1.26 | 1158678.3.403.peg | -
DHNAS: 1,4-dihydroxy-2-naphthoyl-CoA synthase | H+ + O-Succinylbenzoyl-CoA → 1,4-Dihydroxy-2-naphthoyl-CoA + H2O | cytosol | - | UOE_RS08845 | -
NCOAH: 1,4-dihydroxy-2-naphthoyl-CoA hydrolase | 1,4-Dihydroxy-2-naphthoyl-CoA + H2O → CoA + 1,4-Dihydroxy-2-naphthoate + H+ | cytosol | - | 1158678.3.401.peg | -
NPHS: naphthoate synthase | O-Succinylbenzoyl-CoA → CoA + 1,4-Dihydroxy-2-naphthoate | cytosol | 4.1.3.36 | 1158678.3.402.peg | -
ICHORS: isochorismate synthase | chorismate ⇌ Isochorismate | cytosol | 5.4.99.6 | 1158678.3.404.peg | -
SEPHCHS: 2-succinyl-5-enolpyruvyl-6-hydroxy-3-cyclohexene-1-carboxylic-acid synthase | 2-Oxoglutarate + H+ + Isochorismate → 2-Succinyl-5-enolpyruvyl-6-hydroxy-3-cyclohexene-1-carboxylate + CO2 | cytosol | 2.2.1.9 | 1158678.3.405.peg | -
SHCHCS3: 2-succinyl-6-hydroxy-2,4-cyclohexadiene-1-carboxylate synthase | 2-Succinyl-5-enolpyruvyl-6-hydroxy-3-cyclohexene-1-carboxylate → 2-Succinyl-6-hydroxy-2,4-cyclohexadiene-1-carboxylate + Pyruvate | cytosol | 4.2.99.20 | 1158678.3.406.peg | -

Genes: 1158678.3.1929.peg, 1158678.3.2939.peg, UOE_RS08845, 1158678.3.404.peg, 1158678.3.401.peg, 1158678.3.402.peg, 1158678.3.405.peg, 1158678.3.406.peg, 1158678.3.403.peg, 1158678.3.407.peg, 1158678.3.818.peg